Glyoxylate and dicarboxylate metabolism in Campylobacter jejuni subsp jejuni 86605
Subsystem of AGORA2 Campylobacter jejuni subsp jejuni 86605, a genome-scale metabolic model of Campylobacter jejuni subsp jejuni 86605, version 2.01. It holds 7 reactions and 8 genes.

1. Formate Dehydrogenase, EC 1.2.1.2
   Formate + NAD+ -> CO2 + NADH  (cytosol)
   Genes: CJE13_RS05140

2. Formamide hydro-lyase
   Formamide <-> hydrogen cyanide + H2O  (cytosol)
   Genes: CJE13_RS03655 or CJE13_RS03650

3. Glycolaldehyde dehydrogenase, EC 1.2.1.21
   glycolaldehyde + H2O + NAD+ <-> glycolate + 2 H+ + NADH  (cytosol)
   Genes: CJE13_RS03685

4. Glycolate oxidase, EC 1.1.3.15
   glycolate + O2 -> glyoxylate + Hydrogen peroxide  (cytosol)
   Genes: CJE13_RS04375

5. Glyoxylate Oxidase
   glyoxylate + H2O + NAD+ -> 2 H+ + NADH + oxalate(2-)  (cytosol)
   Genes: WP_002874345.1

6. Glyoxylate:NADP+ oxidoreductase (CoA-oxalylating)
   CoA + glyoxylate + NADP+ <-> NADPH + oxalyl-CoA  (cytosol)
   Genes: WP_002803271.1 or WP_002874622.1

7. (S)-2-Hydroxy-acid:oxygen 2-oxidoreductase
   O2 + (S)-2-Hydroxy acid <-> 2-Oxocarboxylate + Hydrogen peroxide  (cytosol)
   Genes: CJE13_RS04375